Glycine, serine and threonine metabolism in Mycobacterium tuberculosis CTRI-2
Subsystem of Path2Models BMID000000142585, a genome-scale metabolic model of Mycobacterium tuberculosis CTRI-2. It holds 24 reactions and 32 genes.
The model assigns no subsystems; reactions are grouped by the KEGG pathway of their KEGG reaction, so a group may be only a fragment of its pathway. Arrows are two-way because the pipeline did not curate directions.

reaction | equation | compartment | EC | gene rule | PMID
MNXR1363_i: L-serine hydro-lyase (adding homocysteine; L-cystathionine-forming) | H2O + L-cystathionine dizwitterion <=> homocysteine zwitterion + L-serine | intracellular | 4.2.1.22 | MTCTRI2_1105 | -
MNXR949_i: Trimethylaminoacetate:L-homosysteine S-methyltransferase | homocysteine zwitterion + betaine <=> N,N-dimethylglycine zwitterion + L-methionine zwitterion | intracellular | 2.1.1.5 | MTCTRI2_1164 or MTCTRI2_2159 or MTCTRI2_2503 | -
MNXR4486_i: O-phospho-L-serine phosphohydrolase | H2O + O-phospho-L-serine <=> L-serine + phosphate | intracellular | 3.1.3.2, 3.1.3.26, 3.1.3.3, 3.1.3.8 | MTCTRI2_3105 | -
MNXR2619_i: 5,10-Methylenetetrahydrofolate:glycine hydroxymethyltransferase | (6R)-5,10-methylenetetrahydrofolate + H2O + glycine <=> L-serine + (6S)-5,6,7,8-tetrahydrofolate | intracellular | 2.1.2.1 | MTCTRI2_0072 or MTCTRI2_1123 or MTCTRI2_2246 | -
MNXR4812_i: L-serine ammonia-lyase | NH4(+) + pyruvate <=> L-serine | intracellular | 4.2.1.13, 4.3.1.15, 4.3.1.17, 4.3.1.19 | MTCTRI2_0071 or MTCTRI2_1601 | -
MNXR58187_i: CDP-diacylglycerol:L-serine 3-phosphatidyltransferase | H(+) + CMP + 3-sn-phosphatidyl-L-serine <=> a CDP-diacylglycerol + L-serine | intracellular | 2.7.8.8 | MTCTRI2_0439 | -
MNXR5139_i: L-serine hydro-lyase [adding 1-C-(indol-3-yl)glycerol 3-phosphate; L-tryptophan and glyceraldehyde-3-phosphate-forming] | H2O + D-glyceraldehyde 3-phosphate + L-tryptophan zwitterion <=> L-serine + (1S,2R)-1-C-(indol-3-yl)glycerol 3-phosphate(2-) | intracellular | 4.2.1.20 | MTCTRI2_1639 or MTCTRI2_1640 | -
MNXR35532_i: L-serine hydro-lyase (adding hydrogen sulfide, L-cysteine-forming) | H2O + L-cysteine zwitterion <=> H(+) + L-serine + hydrogen sulfide | intracellular | 4.2.1.22, 4.4.1.1 | MTCTRI2_1105 | -
MNXR5465_i: L-Serine:glyoxylate aminotransferase | L-serine + glyoxylate <=> glycine + 3-hydroxypyruvate | intracellular | 2.6.1.45 | MTCTRI2_0072 or MTCTRI2_1123 | -
MNXR55549_i: glycine:lipoylprotein oxidoreductase (decarboxylating and acceptor-aminomethylating) | CO(2) + S(8)-aminomethyldihydrolipoylprotein <=> glycine + lipoylprotein | intracellular | 1.4.4.2 | MTCTRI2_1864 | -
MNXR2572_i: dihydrolipoylprotein:NAD+ oxidoreductase | H(+) + NADH(2-) + lipoylprotein <=> dihydrolipoylprotein + NAD(+) | intracellular | 1.8.1.4 | MTCTRI2_0466 or MTCTRI2_0813 or MTCTRI2_3370 | -
MNXR55550_i: S-aminomethyldihydrolipoylprotein:(6S)-tetrahydrofolate aminomethyltransferase (ammonia-forming) | NH4(+) + dihydrolipoylprotein + (6R)-5,10-methylenetetrahydrofolate <=> (6S)-5,6,7,8-tetrahydrofolate + S(8)-aminomethyldihydrolipoylprotein | intracellular | 2.1.2.10 | MTCTRI2_2246 or MTCTRI2_0072 or MTCTRI2_1123 | -
MNXR4184_i: 3-Phospho-D-glycerate:NAD+ 2-oxidoreductase | H(+) + NADH(2-) + 3-phospho-hydroxypyruvate <=> 3-phospho-D-glycerate + NAD(+) | intracellular | 1.1.1.95 | MTCTRI2_0744 or MTCTRI2_3057 | -
MNXR4195_i: 2-Phospho-D-glycerate 2,3-phosphomutase | 3-phospho-D-glycerate <=> 2-phospho-D-glycerate | intracellular | 5.4.2.1, 5.4.2.4 | MTCTRI2_0494 or MTCTRI2_2264 or MTCTRI2_2463 or MTCTRI2_3278 or MTCTRI2_3916 | -
MNXR2756_i: ATP:(R)-glycerate 3-phosphotransferase | H(+) + 3-phospho-D-glycerate + ADP <=> D-glycerate + ATP | intracellular | 2.7.1.31 | MTCTRI2_2240 | -
MNXR3044_i: L-Homoserine:NAD+ oxidoreductase | H(+) + NADH(2-) + L-aspartate 4-semialdehyde <=> L-homoserine zwitterion + NAD(+) | intracellular | 1.1.1.3 | MTCTRI2_1327 | -
MNXR3047_i: ATP:L-homoserine O-phosphotransferase | H(+) + O-phosphonato-L-homoserine(2-) + ADP <=> ATP + L-homoserine zwitterion | intracellular | 2.7.1.39 | MTCTRI2_1329 | -
MNXR3045_i: L-homoserine:NADP+ oxidoreductase | H(+) + L-aspartate 4-semialdehyde + NADPH <=> L-homoserine zwitterion + NADP(+) | intracellular | 1.1.1.3 | MTCTRI2_1327 | -
MNXR832_i: L-Aspartate-4-semialdehyde:NADP+ oxidoreductase (phosphorylating) | H(+) + 4-phosphonato-L-aspartic acid(2-) + NADPH <=> L-aspartate 4-semialdehyde + NADP(+) + phosphate | intracellular | 1.2.1.11 | MTCTRI2_3779 | -
MNXR861_i: ATP:L-aspartate 4-phosphotransferase | ATP + L-aspartate(1-) <=> 4-phosphonato-L-aspartic acid(2-) + ADP | intracellular | 2.7.2.4 | MTCTRI2_3780 | -
MNXR32268_i: 3-Phosphoserine:2-oxoglutarate aminotransferase | 2-oxoglutarate + O-phospho-L-serine <=> 3-phospho-hydroxypyruvate + L-glutamate | intracellular | 2.6.1.52 | MTCTRI2_0907 | -
MNXR5058_i: L-threonine ammonia-lyase (2-oxobutanoate-forming) | NH4(+) + 2-oxobutanoate <=> L-threonine zwitterion | intracellular | 4.3.1.19 | MTCTRI2_1601 | -
MNXR5064_i: O-phospho-L-homoserine phosphate-lyase (adding water;L-threonine-forming) | O-phosphonato-L-homoserine(2-) + H2O <=> L-threonine zwitterion + phosphate | intracellular | 4.2.3.1, 4.2.99.2 | MTCTRI2_1328 | -
MNXR314_i: aminoacetone:oxygen oxidoreductase(deaminating) | NH4(+) + hydrogen peroxide + methylglyoxal <=> ammonioacetone + H2O + dioxygen | intracellular | 1.4.3.21, 1.4.3.4 | MTCTRI2_3233 | -

Genes: MTCTRI2_0494, MTCTRI2_2264, MTCTRI2_2463, MTCTRI2_3278, MTCTRI2_3916, MTCTRI2_2240, MTCTRI2_0744, MTCTRI2_3057, MTCTRI2_1105, MTCTRI2_3780, MTCTRI2_0907, MTCTRI2_3105, MTCTRI2_0072, MTCTRI2_1123, MTCTRI2_2246, MTCTRI2_1601, MTCTRI2_1328, MTCTRI2_3779, MTCTRI2_0071, MTCTRI2_1329, MTCTRI2_1864, MTCTRI2_1327, MTCTRI2_3233, MTCTRI2_0466, MTCTRI2_0813, MTCTRI2_3370, MTCTRI2_0439, MTCTRI2_1639, MTCTRI2_1640, MTCTRI2_1164, MTCTRI2_2159, MTCTRI2_2503